# Metabolic pathways - Lactococcus lactis subsp. lactis CV56 (part 2 of 5)
KEGG pathway llt01100
Organism: Lactococcus lactis subsp. lactis CV56 (Prokaryotes > Bacteria > Bacilli > Lactococcus)
Projected from a reference pathway through KEGG orthologs, so not all of it need apply to this organism.

Methionine biosynthesis, aspartate => homoserine => methionine (module M00017, complete in this genome)
Step 3: L-Aspartate 4-semialdehyde <=> L-Homoserine. L-Homoserine + NAD+ <=> L-Aspartate 4-semialdehyde + NADH + H+ (R01773, EC 1.1.1.3). Catalysed by homoserine dehydrogenase: hom (CVCAS_1131). Alternatively: L-Homoserine + NADP+ <=> L-Aspartate 4-semialdehyde + NADPH + H+ (R01775, EC 1.1.1.3). Catalysed by homoserine dehydrogenase: hom.
Step 4: L-Homoserine <=> O-Succinyl-L-homoserine. Succinyl-CoA + L-Homoserine <=> CoA + O-Succinyl-L-homoserine (R01777, EC 2.3.1.46). Catalysed by homoserine O-succinyltransferase/O-acetyltransferase: metA (CVCAS_1918).
Step 5: O-Succinyl-L-homoserine <=> L-Cystathionine. O-Succinyl-L-homoserine + L-Cysteine <=> L-Cystathionine + Succinate (R03260, EC 2.5.1.48). Catalysed by cystathionine gamma-synthase: metB1 (CVCAS_1917).
Step 6: From the product of step 3: L-Homoserine <=> O-Phospho-L-homoserine. ATP + L-Homoserine <=> ADP + O-Phospho-L-homoserine (R01771, EC 2.7.1.39). Catalysed by homoserine kinase: thrB (CVCAS_1132).
Step 7: O-Phospho-L-homoserine <=> L-Cystathionine. Reaction R13363. No gene is listed for this step.
Step 8: L-Cystathionine <=> L-Homocysteine. L-Cystathionine + H2O <=> L-Homocysteine + Ammonia + Pyruvate (R01286, EC 4.4.1.13). Catalysed by cysteine-S-conjugate beta-lyase: cblB (CVCAS_0745); cysteine-S-conjugate beta-lyase: ytjE (CVCAS_1916).
Step 9: L-Homocysteine <=> L-Methionine. 5-Methyltetrahydropteroyltri-L-glutamate + L-Homocysteine <=> Tetrahydropteroyltri-L-glutamate + L-Methionine (R04405, EC 2.1.1.14). Catalysed by 5-methyltetrahydropteroyltriglutamate--homocysteine methyltransferase: metE2 (CVCAS_1221).

Citrate cycle, first carbon oxidation, oxaloacetate => 2-oxoglutarate (module M00010, complete in this genome)
Step 1: Oxaloacetate + Acetyl-CoA <=> Citrate. Citrate + CoA <=> Acetyl-CoA + H2O + Oxaloacetate (R00351, EC 2.3.3.5). Catalysed by 2-methylcitrate synthase: gltA (CVCAS_0567).
Step 2: Citrate <=> Isocitrate. Citrate <=> cis-Aconitate + H2O (R01325, EC 4.2.1.3). Catalysed by aconitate hydratase A / 2-methylisocitrate dehydratase: citB (CVCAS_0568). Then: Isocitrate <=> cis-Aconitate + H2O (R01900, EC 4.2.1.3). Catalysed by aconitate hydratase A / 2-methylisocitrate dehydratase: citB. Alternatively: Citrate <=> Isocitrate (R01324, EC 4.2.1.3). Catalysed by aconitate hydratase A / 2-methylisocitrate dehydratase: citB.
Step 3: Isocitrate <=> 2-Oxoglutarate. Isocitrate + NADP+ <=> Oxalosuccinate + NADPH + H+ (R01899, EC 1.1.1.42). Catalysed by isocitrate dehydrogenase: icd (CVCAS_0569). Then: Oxalosuccinate <=> 2-Oxoglutarate + CO2 (R00268, EC 1.1.1.42). Catalysed by isocitrate dehydrogenase: icd. Alternatively: Isocitrate + NADP+ <=> 2-Oxoglutarate + CO2 + NADPH + H+ (R00267, EC 1.1.1.42). Catalysed by isocitrate dehydrogenase: icd.

UDP-MurNAc biosynthesis, Fru-6P => UDP-MurNAc (module M00995, complete in this genome)
Step 1: D-Fructose 6-phosphate <=> D-Glucosamine 6-phosphate. L-Glutamine + D-Fructose 6-phosphate <=> L-Glutamate + D-Glucosamine 6-phosphate (R00768, EC 2.6.1.16). Catalysed by glutamine---fructose-6-phosphate transaminase (isomerizing): glmS (CVCAS_0973).
Step 2: D-Glucosamine 6-phosphate <=> alpha-D-Glucosamine 1-phosphate. alpha-D-Glucosamine 1-phosphate <=> D-Glucosamine 6-phosphate (R02060, EC 5.4.2.10). Catalysed by phosphoglucosamine mutase: glmM (CVCAS_0409).
Step 3: alpha-D-Glucosamine 1-phosphate <=> N-Acetyl-alpha-D-glucosamine 1-phosphate. Acetyl-CoA + alpha-D-Glucosamine 1-phosphate <=> CoA + N-Acetyl-alpha-D-glucosamine 1-phosphate (R05332, EC 2.3.1.157). Catalysed by bifunctional UDP-N-acetylglucosamine pyrophosphorylase / glucosamine-1-phosphate N-acetyltransferase: glmU (CVCAS_1823).
Step 4: N-Acetyl-alpha-D-glucosamine 1-phosphate <=> UDP-N-acetyl-alpha-D-glucosamine. UTP + N-Acetyl-alpha-D-glucosamine 1-phosphate <=> Diphosphate + UDP-N-acetyl-alpha-D-glucosamine (R00416, EC 2.7.7.23). Catalysed by bifunctional UDP-N-acetylglucosamine pyrophosphorylase / glucosamine-1-phosphate N-acetyltransferase: glmU.
Step 5: UDP-N-acetyl-alpha-D-glucosamine <=> UDP-N-acetyl-3-(1-carboxyvinyl)-D-glucosamine. Phosphoenolpyruvate + UDP-N-acetyl-alpha-D-glucosamine <=> UDP-N-acetyl-3-(1-carboxyvinyl)-D-glucosamine + Orthophosphate (R00660, EC 2.5.1.7). Catalysed by UDP-N-acetylglucosamine 1-carboxyvinyltransferase: murA1 (CVCAS_0297), murA (CVCAS_0458).
Step 6: UDP-N-acetyl-3-(1-carboxyvinyl)-D-glucosamine <=> UDP-N-acetylmuramate. UDP-N-acetylmuramate + NAD+ <=> UDP-N-acetyl-3-(1-carboxyvinyl)-D-glucosamine + NADH + H+ (R03191, EC 1.3.1.98). Catalysed by UDP-N-acetylmuramate dehydrogenase: murB (CVCAS_1134). Alternatively: UDP-N-acetylmuramate + NADP+ <=> UDP-N-acetyl-3-(1-carboxyvinyl)-D-glucosamine + NADPH + H+ (R03192, EC 1.3.1.98). Catalysed by UDP-N-acetylmuramate dehydrogenase: murB.

Tryptophan biosynthesis, chorismate => tryptophan (module M00023, complete in this genome)
Step 1: Chorismate <=> Anthranilate. Chorismate + Ammonia <=> Anthranilate + Pyruvate + H2O (R00985, EC 4.1.3.27). Catalysed by anthranilate synthase component I: trpE (CVCAS_1376); anthranilate synthase component II: trpG (CVCAS_1375). Alternatively: Chorismate + L-Glutamine <=> Anthranilate + Pyruvate + L-Glutamate (R00986, EC 4.1.3.27). Catalysed by anthranilate synthase component I: trpE; anthranilate synthase component II: trpG.
Step 2: Anthranilate <=> N-(5-Phospho-D-ribosyl)anthranilate. N-(5-Phospho-D-ribosyl)anthranilate + Diphosphate <=> Anthranilate + 5-Phospho-alpha-D-ribose 1-diphosphate (R01073, EC 2.4.2.18). Catalysed by anthranilate phosphoribosyltransferase: trpD (CVCAS_1374).
Step 3: N-(5-Phospho-D-ribosyl)anthranilate <=> 1-(2-Carboxyphenylamino)-1-deoxy-D-ribulose 5-phosphate (R03509, EC 5.3.1.24). Catalysed by phosphoribosylanthranilate isomerase: trpF (CVCAS_1372).
Step 4: 1-(2-Carboxyphenylamino)-1-deoxy-D-ribulose 5-phosphate <=> Indoleglycerol phosphate. 1-(2-Carboxyphenylamino)-1-deoxy-D-ribulose 5-phosphate <=> Indoleglycerol phosphate + CO2 + H2O (R03508, EC 4.1.1.48). Catalysed by indole-3-glycerol phosphate synthase: trpC (CVCAS_1373).
Step 5: Indoleglycerol phosphate <=> L-Tryptophan. L-Serine + Indoleglycerol phosphate <=> L-Tryptophan + D-Glyceraldehyde 3-phosphate + H2O (R02722, EC 4.2.1.20). Catalysed by tryptophan synthase alpha chain: trpA (CVCAS_1369); tryptophan synthase beta chain: trpB (CVCAS_1370).

Ornithine biosynthesis, glutamate => ornithine (module M00028, complete in this genome)
Step 1: L-Glutamate <=> N-Acetyl-L-glutamate. Acetyl-CoA + L-Glutamate <=> CoA + N-Acetyl-L-glutamate (R00259, EC 2.3.1.1). Catalysed by glutamate N-acetyltransferase / amino-acid N-acetyltransferase: argJ (CVCAS_0763).
Step 2: N-Acetyl-L-glutamate <=> N-Acetyl-L-glutamate 5-phosphate. ATP + N-Acetyl-L-glutamate <=> ADP + N-Acetyl-L-glutamate 5-phosphate (R02649, EC 2.7.2.8). Catalysed by acetylglutamate kinase: argB (CVCAS_0765).
Step 3: N-Acetyl-L-glutamate 5-phosphate <=> N-Acetyl-L-glutamate 5-semialdehyde. N-Acetyl-L-glutamate 5-semialdehyde + Orthophosphate + NADP+ <=> N-Acetyl-L-glutamate 5-phosphate + NADPH + H+ (R03443, EC 1.2.1.38). Catalysed by N-acetyl-gamma-glutamyl-phosphate reductase: argC (CVCAS_0762).
Step 4: N-Acetyl-L-glutamate 5-semialdehyde <=> N-Acetylornithine. N-Acetylornithine + 2-Oxoglutarate <=> N-Acetyl-L-glutamate 5-semialdehyde + L-Glutamate (R02283, EC 2.6.1.11). Catalysed by acetylornithine/N-succinyldiaminopimelate aminotransferase: argD (CVCAS_0764).
Step 5: N-Acetylornithine <=> L-Ornithine. N-Acetylornithine + H2O <=> Acetate + L-Ornithine (R00669, EC 3.5.1.16). Catalysed by acetylornithine deacetylase: argE (CVCAS_0473). Alternatively: N-Acetylornithine + L-Glutamate <=> L-Ornithine + N-Acetyl-L-glutamate (R02282, EC 2.3.1.35). Catalysed by glutamate N-acetyltransferase / amino-acid N-acetyltransferase: argJ.

Glucuronate degradation, glucuronate => pyruvate + glyceraldehyde-3P (module M00061, complete in this genome)
Step 1: D-Glucuronate <=> D-Fructuronate (R01482, EC 5.3.1.12). Catalysed by glucuronate isomerase: uxaC (CVCAS_1536).
Step 2: D-Fructuronate <=> D-Mannonate. D-Mannonate + NAD+ <=> D-Fructuronate + NADH + H+ (R02454, EC 1.1.1.57). Catalysed by fructuronate reductase: uxuB (CVCAS_1541).
Step 3: D-Mannonate <=> 2-Dehydro-3-deoxy-D-gluconate. D-Mannonate <=> 2-Dehydro-3-deoxy-D-gluconate + H2O (R05606, EC 4.2.1.8). Catalysed by mannonate dehydratase: uxuA (CVCAS_1539).
Step 4: 2-Dehydro-3-deoxy-D-gluconate <=> 2-Dehydro-3-deoxy-6-phospho-D-gluconate. ATP + 2-Dehydro-3-deoxy-D-gluconate <=> ADP + 2-Dehydro-3-deoxy-6-phospho-D-gluconate (R01541, EC 2.7.1.45). Catalysed by 2-dehydro-3-deoxygluconokinase: kdgK (CVCAS_1535).
Step 5: 2-Dehydro-3-deoxy-6-phospho-D-gluconate <=> Pyruvate + D-Glyceraldehyde 3-phosphate. 2-Dehydro-3-deoxy-6-phospho-D-gluconate <=> D-Glyceraldehyde 3-phosphate + Pyruvate (R05605, EC 4.1.2.14). Catalysed by 2-dehydro-3-deoxyphosphogluconate aldolase / (4S)-4-hydroxy-2-oxoglutarate aldolase: kdgA (CVCAS_1534).

Pentose phosphate pathway, oxidative phase, glucose-6P => ribulose-5P (module M00006, complete in this genome)
Step 1: beta-D-Glucose 6-phosphate <=> D-Glucono-1,5-lactone 6-phosphate. beta-D-Glucose 6-phosphate + NADP+ <=> D-Glucono-1,5-lactone 6-phosphate + NADPH + H+ (R02736, EC 1.1.1.363, 1.1.1.49). Catalysed by glucose-6-phosphate 1-dehydrogenase: zwf (CVCAS_2265). Alternatively: beta-D-Glucose 6-phosphate + NAD+ <=> D-Glucono-1,5-lactone 6-phosphate + NADH + H+ (R10907, EC 1.1.1.363). Catalysed by glucose-6-phosphate 1-dehydrogenase: zwf.
Step 2: D-Glucono-1,5-lactone 6-phosphate <=> 6-Phospho-D-gluconate. D-Glucono-1,5-lactone 6-phosphate + H2O <=> 6-Phospho-D-gluconate (R02035, EC 3.1.1.31). Catalysed by 6-phosphogluconolactonase: ywcC (CVCAS_2183).
Step 3: 6-Phospho-D-gluconate <=> D-Ribulose 5-phosphate. 6-Phospho-D-gluconate + NADP+ <=> D-Ribulose 5-phosphate + CO2 + NADPH + H+ (R01528, EC 1.1.1.44). Catalysed by 6-phosphogluconate dehydrogenase: gnd (CVCAS_0531), gntZ (CVCAS_2213). Alternatively: 6-Phospho-D-gluconate + NAD+ <=> D-Ribulose 5-phosphate + CO2 + NADH + H+ (R10221, EC 1.1.1.343). Catalysed by 6-phosphogluconate dehydrogenase: gnd, gntZ.

C1-unit interconversion, prokaryotes (module M00140, complete in this genome)
Step 1: Tetrahydrofolate <=> 5,10-Methylenetetrahydrofolate. 5,10-Methylenetetrahydrofolate + Glycine + H2O <=> Tetrahydrofolate + L-Serine (R00945, EC 2.1.2.1). Catalysed by glycine hydroxymethyltransferase: glyA (CVCAS_0511).
Step 2: 5,10-Methylenetetrahydrofolate <=> 5,10-Methenyltetrahydrofolate. 5,10-Methylenetetrahydrofolate + NADP+ <=> 5,10-Methenyltetrahydrofolate + NADPH (R01220, EC 1.5.1.5). Catalysed by methylenetetrahydrofolate dehydrogenase (NADP+) / methenyltetrahydrofolate cyclohydrolase: folD (CVCAS_0814).
Step 3: 5,10-Methenyltetrahydrofolate <=> 10-Formyltetrahydrofolate. 5,10-Methenyltetrahydrofolate + H2O <=> 10-Formyltetrahydrofolate + H+ (R01655, EC 3.5.4.9). Catalysed by methylenetetrahydrofolate dehydrogenase (NADP+) / methenyltetrahydrofolate cyclohydrolase: folD.
Step 4: 10-Formyltetrahydrofolate <=> Tetrahydrofolate. Tetrahydrofolate + Formate + ATP <=> ADP + Orthophosphate + 10-Formyltetrahydrofolate (R00943, EC 6.3.4.3). Catalysed by formate--tetrahydrofolate ligase: fhs (CVCAS_0899).

Coenzyme A biosynthesis, pantothenate => CoA (module M00120, complete in this genome)
Step 1: Pantothenate <=> D-4'-Phosphopantothenate. ATP + Pantothenate <=> ADP + D-4'-Phosphopantothenate (R03018, EC 2.7.1.33). Catalysed by type I pantothenate kinase: coaA (CVCAS_1353).
Step 2: D-4'-Phosphopantothenate <=> (R)-4'-Phosphopantothenoyl-L-cysteine. CTP + D-4'-Phosphopantothenate + L-Cysteine <=> CMP + Diphosphate + (R)-4'-Phosphopantothenoyl-L-cysteine (R04231, EC 6.3.2.5). Catalysed by phosphopantothenate---cysteine ligase (CTP): dfpB (CVCAS_0483).
Step 3: (R)-4'-Phosphopantothenoyl-L-cysteine <=> Pantetheine 4'-phosphate. (R)-4'-Phosphopantothenoyl-L-cysteine <=> Pantetheine 4'-phosphate + CO2 (R03269, EC 4.1.1.36). Catalysed by phosphopantothenoylcysteine decarboxylase: dfpA (CVCAS_0482).
Step 4: Pantetheine 4'-phosphate <=> Dephospho-CoA. ATP + Pantetheine 4'-phosphate <=> Diphosphate + Dephospho-CoA (R03035, EC 2.7.7.3). Catalysed by pantetheine-phosphate adenylyltransferase: coaD (CVCAS_2191).
Step 5: Dephospho-CoA <=> CoA. ATP + Dephospho-CoA <=> ADP + CoA (R00130, EC 2.7.1.24). Catalysed by dephospho-CoA kinase: coaE (CVCAS_0562).

Galactose degradation, Leloir pathway, galactose => alpha-D-glucose-1P (module M00632, complete in this genome)
Step 1: D-Galactose <=> alpha-D-Galactose (R10619, EC 5.1.3.3). Catalysed by aldose 1-epimerase: xylM (CVCAS_1412), galM (CVCAS_1970).
Step 2: alpha-D-Galactose <=> alpha-D-Galactose 1-phosphate. ATP + alpha-D-Galactose <=> ADP + alpha-D-Galactose 1-phosphate (R01092, EC 2.7.1.6). Catalysed by galactokinase: galK (CVCAS_1969).
Step 3: alpha-D-Galactose 1-phosphate + UDP-glucose <=> UDP-alpha-D-galactose + D-Glucose 1-phosphate. UDP-glucose + alpha-D-Galactose 1-phosphate <=> D-Glucose 1-phosphate + UDP-alpha-D-galactose (R00955, EC 2.7.7.12). Catalysed by UDPglucose--hexose-1-phosphate uridylyltransferase: galT (CVCAS_1968).
Step 4: UDP-alpha-D-galactose <=> UDP-glucose. UDP-glucose <=> UDP-alpha-D-galactose (R00291, EC 5.1.3.2). Catalysed by UDP-glucose 4-epimerase: galE (CVCAS_1965).

Leucine biosynthesis, 2-oxoisovalerate => 2-oxoisocaproate (module M00432, complete in this genome)
Step 1: 3-Methyl-2-oxobutanoic acid + Acetyl-CoA <=> alpha-Isopropylmalate. alpha-Isopropylmalate + CoA <=> Acetyl-CoA + 3-Methyl-2-oxobutanoic acid + H2O (R01213, EC 2.3.3.13). Catalysed by 2-isopropylmalate synthase: leuA (CVCAS_1183).
Step 2: alpha-Isopropylmalate => (2R,3S)-3-Isopropylmalate. alpha-Isopropylmalate <=> 2-Isopropylmaleate + H2O (R03968, EC 4.2.1.33). Catalysed by 3-isopropylmalate/(R)-2-methylmalate dehydratase large subunit: leuC (CVCAS_1186); 3-isopropylmalate/(R)-2-methylmalate dehydratase small subunit: leuD (CVCAS_1187). Then: (2R,3S)-3-Isopropylmalate <=> 2-Isopropylmaleate + H2O (R04001, EC 4.2.1.33). Catalysed by 3-isopropylmalate/(R)-2-methylmalate dehydratase large subunit: leuC; 3-isopropylmalate/(R)-2-methylmalate dehydratase small subunit: leuD.
Step 3: (2R,3S)-3-Isopropylmalate <=> 4-Methyl-2-oxopentanoate. (2R,3S)-3-Isopropylmalate + NAD+ <=> (2S)-2-Isopropyl-3-oxosuccinate + NADH + H+ (R04426, EC 1.1.1.85). Catalysed by 3-isopropylmalate dehydrogenase: leuB (CVCAS_1184). Then: 4-Methyl-2-oxopentanoate + CO2 <=> (2S)-2-Isopropyl-3-oxosuccinate (R01652). Non-enzymatic.

Fatty acid biosynthesis, initiation (module M00082, complete in this genome)
Step 1: Acetyl-CoA <=> Malonyl-CoA. ATP + Acetyl-CoA + HCO3- <=> ADP + Orthophosphate + Malonyl-CoA (R00742, EC 6.4.1.2). Catalysed by acetyl-CoA carboxylase, biotin carboxylase subunit: accC (CVCAS_0742); acetyl-CoA carboxylase carboxyl transferase subunit alpha: accA (CVCAS_0744); acetyl-CoA carboxylase carboxyl transferase subunit beta: accD (CVCAS_0743); acetyl-CoA carboxylase biotin carboxyl carrier protein: accB (CVCAS_0739).
Step 2: Malonyl-CoA <=> Malonyl-[acyl-carrier protein]. Malonyl-CoA + Acyl-carrier protein <=> CoA + Malonyl-[acyl-carrier protein] (R01626, EC 2.3.1.39). Catalysed by [acyl-carrier-protein] S-malonyltransferase: fabD (CVCAS_0736).
Step 3: From the substrate of step 1: Acetyl-CoA <=> Acetyl-[acyl-carrier protein]. Reaction R01624. No gene is listed for this step.
Step 4: Acetyl-[acyl-carrier protein] + Malonyl-[acyl-carrier protein] <=> Acetoacetyl-[acp]. Reaction R04355 (fabF), as in step 1 of module M00083.
Alternative to steps 3-4: Acetyl-CoA + Malonyl-[acyl-carrier protein] <=> Acetoacetyl-[acp]. Acetyl-CoA + Malonyl-[acyl-carrier protein] <=> Acetoacetyl-[acp] + CoA + CO2 (R10707, EC 2.3.1.180). Catalysed by 3-oxoacyl-[acyl-carrier-protein] synthase III: fabH (CVCAS_0734).

Pyruvate oxidation, pyruvate => acetyl-CoA (module M00307, complete in this genome)
Step 1: Pyruvate + Thiamin diphosphate => 2-(alpha-Hydroxyethyl)thiamine diphosphate. Pyruvate + Thiamin diphosphate <=> 2-(alpha-Hydroxyethyl)thiamine diphosphate + CO2 (R00014, EC 1.2.4.1, 2.2.1.6). Catalysed by pyruvate dehydrogenase E1 component subunit alpha: pdhA (CVCAS_0059); pyruvate dehydrogenase E1 component subunit beta: pdhB (CVCAS_0058); acetolactate synthase I/II/III large subunit: als, ilvB; acetolactate synthase I/III small subunit: ilvH.
Step 2: 2-(alpha-Hydroxyethyl)thiamine diphosphate + Enzyme N6-(lipoyl)lysine <=> [Dihydrolipoyllysine-residue acetyltransferase] S-acetyldihydrolipoyllysine + Thiamin diphosphate (R03270, EC 1.2.4.1). Catalysed by pyruvate dehydrogenase E1 component subunit alpha: pdhA; pyruvate dehydrogenase E1 component subunit beta: pdhB.
Step 3: [Dihydrolipoyllysine-residue acetyltransferase] S-acetyldihydrolipoyllysine => Acetyl-CoA + Enzyme N6-(dihydrolipoyl)lysine. Acetyl-CoA + Enzyme N6-(dihydrolipoyl)lysine <=> CoA + [Dihydrolipoyllysine-residue acetyltransferase] S-acetyldihydrolipoyllysine (R02569, EC 2.3.1.12). Catalysed by pyruvate dehydrogenase E2 component (dihydrolipoyllysine-residue acetyltransferase): pdhC (CVCAS_0057).
Alternative to steps 1-3: Pyruvate <=> Acetyl-CoA. Pyruvate + CoA + NAD+ <=> Acetyl-CoA + CO2 + NADH + H+ (R00209, EC 1.2.1.104). Catalysed by pyruvate dehydrogenase E1 component subunit alpha: pdhA; pyruvate dehydrogenase E1 component subunit beta: pdhB; dihydrolipoyl dehydrogenase: pdhD (CVCAS_0056); pyruvate dehydrogenase E2 component (dihydrolipoyllysine-residue acetyltransferase): pdhC. Alternatively: 2 Reduced ferredoxin + Acetyl-CoA + CO2 + 2 H+ <=> 2 Oxidized ferredoxin + Pyruvate + CoA (R01196, EC 1.2.7.1). Catalysed by pyruvate-ferredoxin/flavodoxin oxidoreductase: nifJ (CVCAS_0406). Alternatively: Pyruvate + CoA + Oxidized flavodoxin <=> Acetyl-CoA + CO2 + Reduced flavodoxin (R10866, EC 1.2.8.1). Catalysed by pyruvate-ferredoxin/flavodoxin oxidoreductase: nifJ.
Step 4: Enzyme N6-(dihydrolipoyl)lysine <=> Enzyme N6-(lipoyl)lysine. Enzyme N6-(dihydrolipoyl)lysine + NAD+ <=> Enzyme N6-(lipoyl)lysine + NADH + H+ (R07618, EC 1.8.1.4). Catalysed by dihydrolipoyl dehydrogenase: pdhD.

dTDP-L-Rha biosynthesis, Glc-1P => dTDP-L-Rha (module M00793, complete in this genome)
Step 1: D-Glucose 1-phosphate <=> dTDP-glucose. dTTP + D-Glucose 1-phosphate <=> Diphosphate + dTDP-glucose (R02328, EC 2.7.7.24). Catalysed by glucose-1-phosphate thymidylyltransferase: rmlA (CVCAS_0173).
Step 2: dTDP-glucose <=> dTDP-4-oxo-6-deoxy-D-glucose. dTDP-glucose <=> dTDP-4-oxo-6-deoxy-D-glucose + H2O (R06513, EC 4.2.1.46). Catalysed by dTDP-glucose 4,6-dehydratase: rmlB (CVCAS_0177).
Step 3: dTDP-4-oxo-6-deoxy-D-glucose <=> dTDP-4-dehydro-beta-L-rhamnose (R06514, EC 5.1.3.13). Catalysed by dTDP-4-dehydrorhamnose 3,5-epimerase: rmlC (CVCAS_0175), rmlC (CVCAS_pA0010).
Step 4: dTDP-4-dehydro-beta-L-rhamnose <=> dTDP-L-rhamnose. dTDP-L-rhamnose + NADP+ <=> dTDP-4-dehydro-beta-L-rhamnose + NADPH + H+ (R02777, EC 1.1.1.133). Catalysed by dTDP-4-dehydrorhamnose reductase: rmlD (CVCAS_0180).

Glycogen biosynthesis, glucose-1P => glycogen/starch (module M00854, complete in this genome)
Step 1: D-Glucose 1-phosphate <=> UDP-glucose. UTP + D-Glucose 1-phosphate <=> Diphosphate + UDP-glucose (R00289, EC 2.7.7.9). Catalysed by UTP--glucose-1-phosphate uridylyltransferase: hasC (CVCAS_1306).
Step 2: UDP-glucose <=> Amylose. Reaction R00292. No gene is listed for this step.
Step 3: From the substrate of step 1: D-Glucose 1-phosphate <=> ADP-glucose. ATP + D-Glucose 1-phosphate <=> Diphosphate + ADP-glucose (R00948, EC 2.7.7.27). Catalysed by glucose-1-phosphate adenylyltransferase: glgC (CVCAS_0651), glgD (CVCAS_0652).
Step 4: ADP-glucose <=> Amylose. ADP-glucose + Amylose <=> ADP + Amylose (R02421, EC 2.4.1.21). Catalysed by starch synthase: glgA (CVCAS_0653).
Step 5: Amylose <=> Starch (R02110, EC 2.4.1.18). Catalysed by 1,4-alpha-glucan branching enzyme: glgB (CVCAS_0127).

Thiamine salvage pathway, HMP/HET => TMP (module M00899, complete in this genome)
Step 1: 5-(2-Hydroxyethyl)-4-methylthiazole <=> 4-Methyl-5-(2-phosphooxyethyl)thiazole. ATP + 5-(2-Hydroxyethyl)-4-methylthiazole <=> ADP + 4-Methyl-5-(2-phosphooxyethyl)thiazole (R04448, EC 2.7.1.50). Catalysed by hydroxyethylthiazole kinase: thiM (CVCAS_1231).
Step 2: New starting compound: 4-Amino-5-hydroxymethyl-2-methylpyrimidine <=> 4-Amino-2-methyl-5-(phosphooxymethyl)pyrimidine. ATP + 4-Amino-5-hydroxymethyl-2-methylpyrimidine <=> ADP + 4-Amino-2-methyl-5-(phosphooxymethyl)pyrimidine (R03471, EC 2.7.1.49). Catalysed by hydroxymethylpyrimidine/phosphomethylpyrimidine kinase: thiD1 (CVCAS_1230).
Step 3: 4-Amino-2-methyl-5-(phosphooxymethyl)pyrimidine <=> 4-Amino-5-hydroxymethyl-2-methylpyrimidine diphosphate. ATP + 4-Amino-2-methyl-5-(phosphooxymethyl)pyrimidine <=> ADP + 4-Amino-5-hydroxymethyl-2-methylpyrimidine diphosphate (R04509, EC 2.7.4.7). Catalysed by hydroxymethylpyrimidine/phosphomethylpyrimidine kinase: thiD1.
Step 4: 4-Amino-5-hydroxymethyl-2-methylpyrimidine diphosphate + 4-Methyl-5-(2-phosphooxyethyl)thiazole <=> Thiamin monophosphate. 4-Amino-5-hydroxymethyl-2-methylpyrimidine diphosphate + 4-Methyl-5-(2-phosphooxyethyl)thiazole <=> Diphosphate + Thiamin monophosphate (R03223, EC 2.5.1.3). Catalysed by thiamine-phosphate pyrophosphorylase: thiE (CVCAS_1229).

Serine biosynthesis, glycerate-3P => serine (module M00020, complete in this genome)
Step 1: 3-Phospho-D-glycerate <=> 3-Phosphonooxypyruvate. 3-Phospho-D-glycerate + NAD+ <=> 3-Phosphonooxypyruvate + NADH + H+ (R01513, EC 1.1.1.95). Catalysed by D-3-phosphoglycerate dehydrogenase / 2-oxoglutarate reductase: serA (CVCAS_0514).
Step 2: 3-Phosphonooxypyruvate <=> O-Phospho-L-serine. O-Phospho-L-serine + 2-Oxoglutarate <=> 3-Phosphonooxypyruvate + L-Glutamate (R04173, EC 2.6.1.52). Catalysed by phosphoserine aminotransferase: serC (CVCAS_0513).
Step 3: O-Phospho-L-serine <=> L-Serine. O-Phospho-L-serine + H2O <=> L-Serine + Orthophosphate (R00582, EC 3.1.3.3). Catalysed by phosphoserine phosphatase: serB (CVCAS_0515).

C10-C20 isoprenoid biosynthesis, bacteria (module M00364, complete in this genome)
Step 1: Dimethylallyl diphosphate + Isopentenyl diphosphate <=> Geranyl diphosphate. Dimethylallyl diphosphate + Isopentenyl diphosphate <=> Diphosphate + Geranyl diphosphate (R01658, EC 2.5.1.1). Catalysed by geranylgeranyl diphosphate synthase, type II: ispA (CVCAS_0818).
Step 2: Geranyl diphosphate + Isopentenyl diphosphate <=> trans,trans-Farnesyl diphosphate. Geranyl diphosphate + Isopentenyl diphosphate <=> Diphosphate + trans,trans-Farnesyl diphosphate (R02003, EC 2.5.1.10). Catalysed by geranylgeranyl diphosphate synthase, type II: ispA.
Step 3: trans,trans-Farnesyl diphosphate + Isopentenyl diphosphate <=> Geranylgeranyl diphosphate. trans,trans-Farnesyl diphosphate + Isopentenyl diphosphate <=> Diphosphate + Geranylgeranyl diphosphate (R02061, EC 2.5.1.29). Catalysed by geranylgeranyl diphosphate synthase, type II: ispA.

Proline biosynthesis, glutamate => proline (module M00015, complete in this genome)
Step 1: L-Glutamate <=> L-Glutamyl 5-phosphate. ATP + L-Glutamate <=> ADP + L-Glutamyl 5-phosphate (R00239, EC 2.7.2.11). Catalysed by glutamate 5-kinase: proB (CVCAS_1517).
Step 2: L-Glutamyl 5-phosphate <=> L-Glutamate 5-semialdehyde. L-Glutamate 5-semialdehyde + Orthophosphate + NADP+ <=> L-Glutamyl 5-phosphate + NADPH + H+ (R03313, EC 1.2.1.41). Catalysed by glutamate-5-semialdehyde dehydrogenase: proA (CVCAS_1516).
Step 3: L-Glutamate 5-semialdehyde <=> (S)-1-Pyrroline-5-carboxylate. L-Glutamate 5-semialdehyde <=> (S)-1-Pyrroline-5-carboxylate + H2O (R03314). Non-enzymatic.
Step 4: (S)-1-Pyrroline-5-carboxylate <=> L-Proline. L-Proline + NADP+ <=> (S)-1-Pyrroline-5-carboxylate + NADPH + H+ (R01251, EC 1.5.1.2). Catalysed by pyrroline-5-carboxylate reductase: proC (CVCAS_1824).

Arginine biosynthesis, ornithine => arginine (module M00844, complete in this genome)
Step 1: Carbamoyl phosphate + L-Ornithine <=> L-Citrulline. Carbamoyl phosphate + L-Ornithine <=> Orthophosphate + L-Citrulline (R01398, EC 2.1.3.3). Catalysed by ornithine carbamoyltransferase: arcB1 (CVCAS_0766), arcB2 (CVCAS_2023).
Step 2: L-Citrulline + L-Aspartate <=> N-(L-Arginino)succinate. ATP + L-Citrulline + L-Aspartate <=> AMP + Diphosphate + N-(L-Arginino)succinate (R01954, EC 6.3.4.5). Catalysed by argininosuccinate synthase: argG (CVCAS_0110).
Step 3: N-(L-Arginino)succinate <=> L-Arginine + Fumarate. N-(L-Arginino)succinate <=> Fumarate + L-Arginine (R01086, EC 4.3.2.1). Catalysed by argininosuccinate lyase: argH (CVCAS_0111).

Cysteine biosynthesis, serine => cysteine (module M00021, complete in this genome)
Step 1: L-Serine <=> O-Acetyl-L-serine. L-Serine + Acetyl-CoA <=> O-Acetyl-L-serine + CoA (R00586, EC 2.3.1.30). Catalysed by serine O-acetyltransferase: cysE (CVCAS_1790).
Step 2: O-Acetyl-L-serine + Hydrogen sulfide <=> L-Cysteine. O-Acetyl-L-serine + Hydrogen sulfide <=> L-Cysteine + Acetate (R00897, EC 2.5.1.47). Catalysed by cysteine synthase: cysM (CVCAS_0449), cysK (CVCAS_0746).

Phosphate acetyltransferase-acetate kinase pathway, acetyl-CoA => acetate (module M00579, complete in this genome)
Step 1: Acetyl-CoA <=> Acetyl phosphate. Acetyl-CoA + Orthophosphate <=> CoA + Acetyl phosphate (R00230, EC 2.3.1.8). Catalysed by phosphate acetyltransferase: eutD (CVCAS_1568).
Step 2: Acetyl phosphate <=> Acetate. ATP + Acetate <=> ADP + Acetyl phosphate (R00315, EC 2.7.2.1). Catalysed by acetate kinase: ackA1 (CVCAS_2000), ackA2 (CVCAS_2001).

Pentose phosphate pathway (Pentose phosphate cycle) (module M00004, partly present)
Step 1: beta-D-Glucose 6-phosphate <=> D-Glucono-1,5-lactone 6-phosphate. Reaction R02736 (zwf), as in step 1 of module M00006. Alternatively: Reaction R10907 (zwf), as in step 1 of module M00006.
Step 2: D-Glucono-1,5-lactone 6-phosphate <=> 6-Phospho-D-gluconate. Reaction R02035 (ywcC), as in step 2 of module M00006.
Step 3: 6-Phospho-D-gluconate <=> D-Ribulose 5-phosphate. Reaction R01528 (gnd, gntZ), as in step 3 of module M00006. Alternatively: Reaction R10221 (gnd, gntZ), as in step 3 of module M00006.
Step 4: D-Ribulose 5-phosphate <=> D-Xylulose 5-phosphate (R01529, EC 5.1.3.1). Catalysed by ribulose-phosphate 3-epimerase: rpe (CVCAS_1924).
Step 5: From the product of step 3: D-Ribulose 5-phosphate <=> D-Ribose 5-phosphate. D-Ribose 5-phosphate <=> D-Ribulose 5-phosphate (R01056, EC 5.3.1.6). Catalysed by ribose 5-phosphate isomerase A: rpiA (CVCAS_2318).
Step 6: D-Ribose 5-phosphate + D-Xylulose 5-phosphate <=> Sedoheptulose 7-phosphate + D-Glyceraldehyde 3-phosphate. Sedoheptulose 7-phosphate + D-Glyceraldehyde 3-phosphate <=> D-Ribose 5-phosphate + D-Xylulose 5-phosphate (R01641, EC 2.2.1.1). Catalysed by transketolase: tkt (CVCAS_1533).
Step 7: Sedoheptulose 7-phosphate + D-Glyceraldehyde 3-phosphate <=> D-Erythrose 4-phosphate + D-Fructose 6-phosphate. Reaction R08575. No gene is listed for this step.
Step 8: D-Erythrose 4-phosphate + D-Xylulose 5-phosphate <=> D-Fructose 6-phosphate + D-Glyceraldehyde 3-phosphate. D-Fructose 6-phosphate + D-Glyceraldehyde 3-phosphate <=> D-Erythrose 4-phosphate + D-Xylulose 5-phosphate (R01067, EC 2.2.1.1). Catalysed by transketolase: tkt.
Step 9: D-Fructose 6-phosphate <=> alpha-D-Glucose 6-phosphate. Reaction R13199 (pgi), as in step 2 of module M00001.
Step 10: alpha-D-Glucose 6-phosphate <=> beta-D-Glucose 6-phosphate (R02739, EC 5.3.1.9). Catalysed by glucose-6-phosphate isomerase: pgi.

Reductive pentose phosphate cycle (Calvin cycle) (module M00165, partly present)
Step 1: CO2 + D-Ribulose 1,5-bisphosphate <=> 3-Phospho-D-glycerate. Reaction R00024. No gene is listed for this step.
Step 2: 3-Phospho-D-glycerate <=> 3-Phospho-D-glyceroyl phosphate. Reaction R01512 (pgk), as in step 7 of module M00001.
Step 3: 3-Phospho-D-glyceroyl phosphate <=> D-Glyceraldehyde 3-phosphate. Reaction R01061 (gapA, gapB), as in step 6 of module M00001.
Step 4: D-Glyceraldehyde 3-phosphate <=> Glycerone phosphate. Reaction R01015 (tpiA), as in step 5 of module M00001.
Step 5: D-Glyceraldehyde 3-phosphate + Glycerone phosphate <=> D-Fructose 1,6-bisphosphate. Reaction R01068 (fbaA), as in step 4 of module M00001.
Step 6: D-Fructose 1,6-bisphosphate <=> D-Fructose 6-phosphate. D-Fructose 1,6-bisphosphate + H2O <=> D-Fructose 6-phosphate + Orthophosphate (R00762, EC 3.1.3.11). Catalysed by fructose-1,6-bisphosphatase III: fbp (CVCAS_0238).
Step 7: D-Fructose 6-phosphate + D-Glyceraldehyde 3-phosphate <=> D-Erythrose 4-phosphate + D-Xylulose 5-phosphate. Reaction R01067 (tkt), as in step 8 of module M00004.
Step 8: D-Erythrose 4-phosphate + Glycerone phosphate <=> Sedoheptulose 1,7-bisphosphate. Sedoheptulose 1,7-bisphosphate <=> Glycerone phosphate + D-Erythrose 4-phosphate (R01829, EC 4.1.2.13). Catalysed by fructose-bisphosphate aldolase, class II: fbaA.
Step 9: From the product of step 7: D-Erythrose 4-phosphate + D-Fructose 6-phosphate <=> Sedoheptulose 7-phosphate + D-Glyceraldehyde 3-phosphate. Reaction R08575. No gene is listed for this step.
Step 10: From the product of step 8: Sedoheptulose 1,7-bisphosphate <=> Sedoheptulose 7-phosphate. Reaction R01845. No gene is listed for this step.
Step 11: Sedoheptulose 7-phosphate + D-Glyceraldehyde 3-phosphate <=> D-Ribose 5-phosphate + D-Xylulose 5-phosphate. Reaction R01641 (tkt), as in step 6 of module M00004.
Step 12: D-Ribose 5-phosphate <=> D-Ribulose 5-phosphate. Reaction R01056 (rpiA), as in step 5 of module M00004.
Step 13: From the product of step 11: D-Xylulose 5-phosphate <=> D-Ribulose 5-phosphate. Reaction R01529 (rpe), as in step 4 of module M00004.
Step 14: D-Ribulose 5-phosphate <=> D-Ribulose 1,5-bisphosphate. Reaction R01523. No gene is listed for this step.

Lysine biosynthesis, acetyl-DAP pathway, aspartate => lysine (module M00525, partly present)
Step 1: L-Aspartate <=> 4-Phospho-L-aspartate. Reaction R00480 (thrA), as in step 1 of module M00017.
Step 2: 4-Phospho-L-aspartate <=> L-Aspartate 4-semialdehyde. Reaction R02291 (asd), as in step 2 of module M00017.
Step 3: L-Aspartate 4-semialdehyde <=> (2S,4S)-4-Hydroxy-2,3,4,5-tetrahydrodipicolinate. L-Aspartate 4-semialdehyde + Pyruvate <=> (2S,4S)-4-Hydroxy-2,3,4,5-tetrahydrodipicolinate + H2O (R10147, EC 4.3.3.7). Catalysed by 4-hydroxy-tetrahydrodipicolinate synthase: dapA (CVCAS_1528).
